Metabolic pathways - Chlamydia trachomatis L2b/Ams4 (part 2 of 3)
KEGG pathway ctls01100
Organism: Chlamydia trachomatis L2b/Ams4 (Prokaryotes > Bacteria > Chlamydiota > Chlamydia)
Genes are placed on KEGG's reference pathway by orthology. The organism may not use every step.

[Reductive pentose phosphate cycle (Calvin cycle) (module M00165, partly present)]
(14) D-Ribulose 5-phosphate <=> D-Ribulose 1,5-bisphosphate. Reaction R01523. No gene is listed for this step.

[Riboflavin biosynthesis, plants and bacteria, GTP => riboflavin/FMN/FAD (module M00125, partly present)]
(1) GTP <=> 2,5-Diamino-6-(5-phospho-D-ribosylamino)pyrimidin-4(3H)-one. Reaction R00425 (L2BAMS4_00771), as in step 1 of module M00840.
(2) 2,5-Diamino-6-(5-phospho-D-ribosylamino)pyrimidin-4(3H)-one <=> 5-Amino-6-(5'-phosphoribosylamino)uracil. 2,5-Diamino-6-(5-phospho-D-ribosylamino)pyrimidin-4(3H)-one + H2O <=> 5-Amino-6-(5'-phosphoribosylamino)uracil + Ammonia (R03459, EC 3.5.4.26). Catalysed by diaminohydroxyphosphoribosylaminopyrimidine deaminase / 5-amino-6-(5-phosphoribosylamino)uracil reductase: L2BAMS4_00770.
(3) 5-Amino-6-(5'-phosphoribosylamino)uracil <=> 5-Amino-6-(5'-phospho-D-ribitylamino)uracil. 5-Amino-6-(5'-phospho-D-ribitylamino)uracil + NADP+ <=> 5-Amino-6-(5'-phosphoribosylamino)uracil + NADPH + H+ (R03458, EC 1.1.1.193). Catalysed by diaminohydroxyphosphoribosylaminopyrimidine deaminase / 5-amino-6-(5-phosphoribosylamino)uracil reductase: L2BAMS4_00770.
(4) 5-Amino-6-(5'-phospho-D-ribitylamino)uracil <=> 5-Amino-6-(1-D-ribitylamino)uracil. Reaction R07280. No gene is listed for this step.
(5) New starting compound: D-Ribulose 5-phosphate <=> L-3,4-Dihydroxybutan-2-one 4-phosphate. D-Ribulose 5-phosphate <=> L-3,4-Dihydroxybutan-2-one 4-phosphate + Formate (R07281, EC 4.1.99.12). Catalysed by 3,4-dihydroxy 2-butanone 4-phosphate synthase / GTP cyclohydrolase II: L2BAMS4_00771.
(6) 5-Amino-6-(1-D-ribitylamino)uracil + L-3,4-Dihydroxybutan-2-one 4-phosphate <=> 6,7-Dimethyl-8-(D-ribityl)lumazine. 5-Amino-6-(1-D-ribitylamino)uracil + L-3,4-Dihydroxybutan-2-one 4-phosphate <=> 6,7-Dimethyl-8-(D-ribityl)lumazine + 2 H2O + Orthophosphate (R04457, EC 2.5.1.78). Catalysed by 6,7-dimethyl-8-ribityllumazine synthase: L2BAMS4_00772.
(7) 6,7-Dimethyl-8-(D-ribityl)lumazine <=> Riboflavin. 2 6,7-Dimethyl-8-(D-ribityl)lumazine <=> Riboflavin + 5-Amino-6-(1-D-ribitylamino)uracil (R00066, EC 2.5.1.9). Catalysed by riboflavin synthase: L2BAMS4_00420.
(8) Riboflavin <=> FMN. ATP + Riboflavin <=> ADP + FMN (R00549, EC 2.7.1.26). Catalysed by riboflavin kinase / FMN adenylyltransferase: L2BAMS4_00094.
(9) FMN <=> FAD. ATP + FMN <=> Diphosphate + FAD (R00161, EC 2.7.7.2). Catalysed by riboflavin kinase / FMN adenylyltransferase: L2BAMS4_00094.

[KDO2-lipid A biosynthesis, Raetz pathway, LpxL-LpxM type (module M00060, partly present)]
(1) UDP-N-acetyl-alpha-D-glucosamine <=> UDP-3-O-(3-hydroxytetradecanoyl)-N-acetylglucosamine. (3R)-3-Hydroxytetradecanoyl-[acyl-carrier protein] + UDP-N-acetyl-alpha-D-glucosamine <=> Acyl-carrier protein + UDP-3-O-(3-hydroxytetradecanoyl)-N-acetylglucosamine (R04567, EC 2.3.1.129). Catalysed by UDP-N-acetylglucosamine acyltransferase: L2BAMS4_00558.
(2) UDP-3-O-(3-hydroxytetradecanoyl)-N-acetylglucosamine <=> UDP-3-O-(3-hydroxytetradecanoyl)-D-glucosamine. UDP-3-O-(3-hydroxytetradecanoyl)-N-acetylglucosamine + H2O <=> UDP-3-O-(3-hydroxytetradecanoyl)-D-glucosamine + Acetate (R04587, EC 3.5.1.108). Catalysed by UDP-3-O-[3-hydroxymyristoyl] N-acetylglucosamine deacetylase: L2BAMS4_00560.
(3) UDP-3-O-(3-hydroxytetradecanoyl)-D-glucosamine <=> UDP-2,3-bis(3-hydroxytetradecanoyl)glucosamine. UDP-3-O-(3-hydroxytetradecanoyl)-D-glucosamine + (3R)-3-Hydroxytetradecanoyl-[acyl-carrier protein] <=> UDP-2,3-bis(3-hydroxytetradecanoyl)glucosamine + Acyl-carrier protein (R04550, EC 2.3.1.191). Catalysed by UDP-3-O-[3-hydroxymyristoyl] glucosamine N-acyltransferase: L2BAMS4_00249.
(4) UDP-2,3-bis(3-hydroxytetradecanoyl)glucosamine <=> Lipid X. Reaction R04549. No gene is listed for this step.
(5) UDP-2,3-bis(3-hydroxytetradecanoyl)glucosamine + Lipid X <=> Lipid A disaccharide. UDP-2,3-bis(3-hydroxytetradecanoyl)glucosamine + Lipid X <=> UDP + Lipid A disaccharide (R04606, EC 2.4.1.182). Catalysed by lipid-A-disaccharide synthase: L2BAMS4_00426.
(6) Lipid A disaccharide <=> 2,3,2'3'-Tetrakis(3-hydroxytetradecanoyl)-D-glucosaminyl-1,6-beta-D-glucosamine 1,4'-bisphosphate. ATP + Lipid A disaccharide <=> ADP + 2,3,2'3'-Tetrakis(3-hydroxytetradecanoyl)-D-glucosaminyl-1,6-beta-D-glucosamine 1,4'-bisphosphate (R04657, EC 2.7.1.130). Catalysed by tetraacyldisaccharide 4'-kinase: L2BAMS4_00417.
(7) 2,3,2'3'-Tetrakis(3-hydroxytetradecanoyl)-D-glucosaminyl-1,6-beta-D-glucosamine 1,4'-bisphosphate <=> 3-Deoxy-D-manno-octulosonyl-lipid IV(A). 2,3,2'3'-Tetrakis(3-hydroxytetradecanoyl)-D-glucosaminyl-1,6-beta-D-glucosamine 1,4'-bisphosphate + CMP-3-deoxy-D-manno-octulosonate <=> 3-Deoxy-D-manno-octulosonyl-lipid IV(A) + CMP (R04658, EC 2.4.99.12). Catalysed by 3-deoxy-D-manno-octulosonic-acid transferase: L2BAMS4_00212.
(8) 3-Deoxy-D-manno-octulosonyl-lipid IV(A) <=> KDO2-lipid IVA. 3-Deoxy-D-manno-octulosonyl-lipid IV(A) + CMP-3-deoxy-D-manno-octulosonate <=> KDO2-lipid IVA + CMP (R05074, EC 2.4.99.13). Catalysed by 3-deoxy-D-manno-octulosonic-acid transferase: L2BAMS4_00212.
(9) KDO2-lipid IVA <=> Lauroyl-KDO2-lipid IV(A). Dodecanoyl-[acyl-carrier protein] + KDO2-lipid IVA <=> Lauroyl-KDO2-lipid IV(A) + Acyl-carrier protein (R05146, EC 2.3.1.241). Catalysed by Kdo2-lipid IVA lauroyltransferase/acyltransferase: L2BAMS4_00011.
(10) Lauroyl-KDO2-lipid IV(A) <=> KDO2-lipid A. Reaction R05075. No gene is listed for this step.

[Gluconeogenesis, oxaloacetate => fructose-6P (module M00003, partly present)]
(1) Oxaloacetate <=> Phosphoenolpyruvate. GTP + Oxaloacetate <=> GDP + Phosphoenolpyruvate + CO2 (R00431, EC 4.1.1.32). Catalysed by phosphoenolpyruvate carboxykinase (GTP): L2BAMS4_00750. Alternatively: ITP + Oxaloacetate <=> IDP + Phosphoenolpyruvate + CO2 (R00726, EC 4.1.1.32). Catalysed by phosphoenolpyruvate carboxykinase (GTP): L2BAMS4_00750.
(2) Phosphoenolpyruvate <=> 2-Phospho-D-glycerate. Reaction R00658 (L2BAMS4_00615), as in step 5 of module M00002.
(3) 2-Phospho-D-glycerate <=> 3-Phospho-D-glycerate. Reaction R01518 (L2BAMS4_00762), as in step 4 of module M00002.
(4) 3-Phospho-D-glycerate <=> 3-Phospho-D-glyceroyl phosphate. Reaction R01512 (L2BAMS4_00732), as in step 3 of module M00002.
(5) 3-Phospho-D-glyceroyl phosphate <=> D-Glyceraldehyde 3-phosphate. Reaction R01061 (L2BAMS4_00532), as in step 2 of module M00002.
(6) D-Glyceraldehyde 3-phosphate <=> Glycerone phosphate. Reaction R01015 (L2BAMS4_00338), as in step 1 of module M00002.
(7) Glycerone phosphate + D-Glyceraldehyde 3-phosphate <=> D-Fructose 1,6-bisphosphate. Reaction R01068 (L2BAMS4_00219), as in step 5 of module M00165.
(8) D-Fructose 1,6-bisphosphate <=> D-Fructose 6-phosphate. Reaction R00762. No gene is listed for this step.

[C5 isoprenoid biosynthesis, non-mevalonate pathway (module M00096, partly present)]
(1) D-Glyceraldehyde 3-phosphate + Pyruvate <=> 1-Deoxy-D-xylulose 5-phosphate. Pyruvate + D-Glyceraldehyde 3-phosphate <=> 1-Deoxy-D-xylulose 5-phosphate + CO2 (R05636, EC 2.2.1.7). Catalysed by 1-deoxy-D-xylulose-5-phosphate synthase: L2BAMS4_00342.
(2) 1-Deoxy-D-xylulose 5-phosphate <=> 2-C-Methyl-D-erythritol 4-phosphate. 2-C-Methyl-D-erythritol 4-phosphate + NADP+ <=> 1-Deoxy-D-xylulose 5-phosphate + NADPH + H+ (R05688, EC 1.1.1.267). Catalysed by 1-deoxy-D-xylulose-5-phosphate reductoisomerase: L2BAMS4_00074.
(3) 2-C-Methyl-D-erythritol 4-phosphate <=> 4-(Cytidine 5'-diphospho)-2-C-methyl-D-erythritol. 2-C-Methyl-D-erythritol 4-phosphate + CTP <=> 4-(Cytidine 5'-diphospho)-2-C-methyl-D-erythritol + Diphosphate (R05633, EC 2.7.7.60). Catalysed by 2-C-methyl-D-erythritol 4-phosphate cytidylyltransferase: L2BAMS4_00482.
(4) 4-(Cytidine 5'-diphospho)-2-C-methyl-D-erythritol <=> 2-Phospho-4-(cytidine 5'-diphospho)-2-C-methyl-D-erythritol. 4-(Cytidine 5'-diphospho)-2-C-methyl-D-erythritol + ATP <=> 2-Phospho-4-(cytidine 5'-diphospho)-2-C-methyl-D-erythritol + ADP (R05634, EC 2.7.1.148). Catalysed by 4-diphosphocytidyl-2-C-methyl-D-erythritol kinase: L2BAMS4_00853.
(5) 2-Phospho-4-(cytidine 5'-diphospho)-2-C-methyl-D-erythritol <=> 2-C-Methyl-D-erythritol 2,4-cyclodiphosphate. 2-Phospho-4-(cytidine 5'-diphospho)-2-C-methyl-D-erythritol <=> 2-C-Methyl-D-erythritol 2,4-cyclodiphosphate + CMP (R05637, EC 4.6.1.12). Catalysed by 2-C-methyl-D-erythritol 2,4-cyclodiphosphate synthase: L2BAMS4_00453.
(6) 2-C-Methyl-D-erythritol 2,4-cyclodiphosphate <=> 1-Hydroxy-2-methyl-2-butenyl 4-diphosphate. 2-C-Methyl-D-erythritol 2,4-cyclodiphosphate + 2 Reduced ferredoxin <=> 1-Hydroxy-2-methyl-2-butenyl 4-diphosphate + H2O + 2 Oxidized ferredoxin (R08689, EC 1.17.7.1). Catalysed by (E)-4-hydroxy-3-methylbut-2-enyl-diphosphate synthase: L2BAMS4_00059. Alternatively: 1-Hydroxy-2-methyl-2-butenyl 4-diphosphate + H2O + Oxidized flavodoxin <=> 2-C-Methyl-D-erythritol 2,4-cyclodiphosphate + Reduced flavodoxin (R10859, EC 1.17.7.3). Catalysed by (E)-4-hydroxy-3-methylbut-2-enyl-diphosphate synthase: L2BAMS4_00059.
(7) 1-Hydroxy-2-methyl-2-butenyl 4-diphosphate <=> Isopentenyl diphosphate. 1-Hydroxy-2-methyl-2-butenyl 4-diphosphate + 2 Reduced ferredoxin + 2 H+ <=> Isopentenyl diphosphate + 2 Oxidized ferredoxin + H2O (R05884, EC 1.17.7.4). Catalysed by 4-hydroxy-3-methylbut-2-en-1-yl diphosphate reductase: L2BAMS4_00916.
(8) Isopentenyl diphosphate <=> Dimethylallyl diphosphate. Reaction R01123. No gene is listed for this step.

[Pimeloyl-ACP biosynthesis, BioC-BioH pathway, malonyl-ACP => pimeloyl-ACP (module M00572, partly present)]
(1) Malonyl-[acyl-carrier protein] <=> Malonyl-[acp] methyl ester. Reaction R09543. No gene is listed for this step.
(2) Malonyl-[acp] methyl ester <=> 3-Ketoglutaryl-[acp] methyl ester. Malonyl-[acp] methyl ester + Malonyl-[acyl-carrier protein] <=> 3-Ketoglutaryl-[acp] methyl ester + CO2 + Acyl-carrier protein (R10115, EC 2.3.1.179). Catalysed by 3-oxoacyl-[acyl-carrier-protein] synthase II: L2BAMS4_00818.
(3) 3-Ketoglutaryl-[acp] methyl ester <=> 3-Hydroxyglutaryl-[acp] methyl ester. 3-Ketoglutaryl-[acp] methyl ester + NADPH + H+ <=> 3-Hydroxyglutaryl-[acp] methyl ester + NADP+ (R10116, EC 1.1.1.100). Catalysed by 3-oxoacyl-[acyl-carrier protein] reductase: L2BAMS4_00243.
(4) 3-Hydroxyglutaryl-[acp] methyl ester <=> Enoylglutaryl-[acp] methyl ester. 3-Hydroxyglutaryl-[acp] methyl ester <=> Enoylglutaryl-[acp] methyl ester + H2O (R10117, EC 4.2.1.59). Catalysed by 3-hydroxyacyl-[acyl-carrier-protein] dehydratase: L2BAMS4_00559.
(5) Enoylglutaryl-[acp] methyl ester <=> Glutaryl-[acp] methyl ester. Enoylglutaryl-[acp] methyl ester + NADPH + H+ <=> Glutaryl-[acp] methyl ester + NADP+ (R10118, EC 1.3.1.10). Catalysed by enoyl-[acyl-carrier protein] reductase I: L2BAMS4_00105.
(6) Glutaryl-[acp] methyl ester <=> 3-Ketopimeloyl-[acp] methyl ester. Glutaryl-[acp] methyl ester + Malonyl-[acyl-carrier protein] <=> 3-Ketopimeloyl-[acp] methyl ester + CO2 + Acyl-carrier protein (R10119, EC 2.3.1.179). Catalysed by 3-oxoacyl-[acyl-carrier-protein] synthase II: L2BAMS4_00818.
(7) 3-Ketopimeloyl-[acp] methyl ester <=> 3-Hydroxypimeloyl-[acp] methyl ester. 3-Ketopimeloyl-[acp] methyl ester + NADPH + H+ <=> 3-Hydroxypimeloyl-[acp] methyl ester + NADP+ (R10120, EC 1.1.1.100). Catalysed by 3-oxoacyl-[acyl-carrier protein] reductase: L2BAMS4_00243.
(8) 3-Hydroxypimeloyl-[acp] methyl ester <=> Enoylpimeloyl-[acp] methyl ester. 3-Hydroxypimeloyl-[acp] methyl ester <=> Enoylpimeloyl-[acp] methyl ester + H2O (R10121, EC 4.2.1.59). Catalysed by 3-hydroxyacyl-[acyl-carrier-protein] dehydratase: L2BAMS4_00559.
(9) Enoylpimeloyl-[acp] methyl ester <=> Pimeloyl-[acyl-carrier protein] methyl ester. Enoylpimeloyl-[acp] methyl ester + NADPH + H+ <=> Pimeloyl-[acyl-carrier protein] methyl ester + NADP+ (R10122, EC 1.3.1.10). Catalysed by enoyl-[acyl-carrier protein] reductase I: L2BAMS4_00105.
(10) Pimeloyl-[acyl-carrier protein] methyl ester <=> Pimeloyl-[acyl-carrier protein]. Reaction R09725. No gene is listed for this step.

[Heme biosynthesis, bacteria, glutamyl-tRNA => coproporphyrin III => heme (module M00926, partly present)]
(1) L-Glutamyl-tRNA(Glu) <=> (S)-4-Amino-5-oxopentanoate. Reaction R04109 (L2BAMS4_00697), as in step 2 of module M00121.
(2) (S)-4-Amino-5-oxopentanoate <=> 5-Aminolevulinate. Reaction R02272 (L2BAMS4_00214), as in step 3 of module M00121.
(3) 5-Aminolevulinate <=> Porphobilinogen. Reaction R00036 (L2BAMS4_00665), as in step 4 of module M00121.
(4) Porphobilinogen <=> Hydroxymethylbilane. Reaction R00084 (L2BAMS4_00305), as in step 5 of module M00121.
(5) Hydroxymethylbilane <=> Uroporphyrinogen III. Reaction R03165 (L2BAMS4_00452), as in step 6 of module M00121.
(6) Uroporphyrinogen III <=> Coproporphyrinogen III. Reaction R03197 (L2BAMS4_00791), as in step 7 of module M00121.
(7) Coproporphyrinogen III <=> Coproporphyrin III. Coproporphyrinogen III + 3 Oxygen <=> Coproporphyrin III + 3 Hydrogen peroxide (R04178, EC 1.3.3.15). Catalysed by protoporphyrinogen/coproporphyrinogen III oxidase: L2BAMS4_00789.
(8) Coproporphyrin III <=> Fe-coproporphyrin III. Fe-coproporphyrin III + 2 H+ <=> Coproporphyrin III + Fe2+ (R11329, EC 4.99.1.9). Catalysed by protoporphyrin/coproporphyrin ferrochelatase: L2BAMS4_00510.
(9) Fe-coproporphyrin III <=> Heme. Reaction R11522. No gene is listed for this step.

[Lysine biosynthesis, DAP aminotransferase pathway, aspartate => lysine (module M00527, partly present)]
(1) L-Aspartate <=> 4-Phospho-L-aspartate. ATP + L-Aspartate <=> ADP + 4-Phospho-L-aspartate (R00480, EC 2.7.2.4). Catalysed by aspartate kinase: L2BAMS4_00376.
(2) 4-Phospho-L-aspartate <=> L-Aspartate 4-semialdehyde. L-Aspartate 4-semialdehyde + Orthophosphate + NADP+ <=> 4-Phospho-L-aspartate + NADPH + H+ (R02291, EC 1.2.1.11). Catalysed by aspartate-semialdehyde dehydrogenase: L2BAMS4_00377.
(3) L-Aspartate 4-semialdehyde <=> (2S,4S)-4-Hydroxy-2,3,4,5-tetrahydrodipicolinate. L-Aspartate 4-semialdehyde + Pyruvate <=> (2S,4S)-4-Hydroxy-2,3,4,5-tetrahydrodipicolinate + H2O (R10147, EC 4.3.3.7). Catalysed by 4-hydroxy-tetrahydrodipicolinate synthase: L2BAMS4_00375.
(4) (2S,4S)-4-Hydroxy-2,3,4,5-tetrahydrodipicolinate <=> 2,3,4,5-Tetrahydrodipicolinate. 2,3,4,5-Tetrahydrodipicolinate + NAD+ + H2O <=> (2S,4S)-4-Hydroxy-2,3,4,5-tetrahydrodipicolinate + NADH + H+ (R04198, EC 1.17.1.8). Catalysed by 4-hydroxy-tetrahydrodipicolinate reductase: L2BAMS4_00378. Alternatively: 2,3,4,5-Tetrahydrodipicolinate + NADP+ + H2O <=> (2S,4S)-4-Hydroxy-2,3,4,5-tetrahydrodipicolinate + NADPH + H+ (R04199, EC 1.17.1.8). Catalysed by 4-hydroxy-tetrahydrodipicolinate reductase: L2BAMS4_00378.
(5) 2,3,4,5-Tetrahydrodipicolinate <=> LL-2,6-Diaminoheptanedioate. LL-2,6-Diaminoheptanedioate + 2-Oxoglutarate <=> 2,3,4,5-Tetrahydrodipicolinate + L-Glutamate + H2O (R07613, EC 2.6.1.83). Catalysed by LL-diaminopimelate aminotransferase: L2BAMS4_00405.
(6) LL-2,6-Diaminoheptanedioate <=> meso-2,6-Diaminoheptanedioate (R02735, EC 5.1.1.7). Catalysed by diaminopimelate epimerase: L2BAMS4_00449.
(7) meso-2,6-Diaminoheptanedioate <=> L-Lysine. Reaction R00451. No gene is listed for this step.

[UDP-MurNAc biosynthesis, Fru-6P => UDP-MurNAc (module M00995, partly present)]
(1) D-Fructose 6-phosphate <=> D-Glucosamine 6-phosphate. Reaction R00768 (L2BAMS4_00868), as in step 1 of module M00909.
(2) D-Glucosamine 6-phosphate <=> alpha-D-Glucosamine 1-phosphate. Reaction R02060 (L2BAMS4_00867), as in step 2 of module M00909.
(3) alpha-D-Glucosamine 1-phosphate <=> N-Acetyl-alpha-D-glucosamine 1-phosphate. Reaction R05332 (L2BAMS4_00660), as in step 3 of module M00909.
(4) N-Acetyl-alpha-D-glucosamine 1-phosphate <=> UDP-N-acetyl-alpha-D-glucosamine. Reaction R00416 (L2BAMS4_00755), as in step 4 of module M00909.
(5) UDP-N-acetyl-alpha-D-glucosamine <=> UDP-N-acetyl-3-(1-carboxyvinyl)-D-glucosamine. Phosphoenolpyruvate + UDP-N-acetyl-alpha-D-glucosamine <=> UDP-N-acetyl-3-(1-carboxyvinyl)-D-glucosamine + Orthophosphate (R00660, EC 2.5.1.7). Catalysed by UDP-N-acetylglucosamine 1-carboxyvinyltransferase: L2BAMS4_00475.
(6) UDP-N-acetyl-3-(1-carboxyvinyl)-D-glucosamine <=> UDP-N-acetylmuramate. UDP-N-acetylmuramate + NAD+ <=> UDP-N-acetyl-3-(1-carboxyvinyl)-D-glucosamine + NADH + H+ (R03191, EC 1.3.1.98). Catalysed by UDP-N-acetylmuramate dehydrogenase: L2BAMS4_00884. Alternatively: UDP-N-acetylmuramate + NADP+ <=> UDP-N-acetyl-3-(1-carboxyvinyl)-D-glucosamine + NADPH + H+ (R03192, EC 1.3.1.98). Catalysed by UDP-N-acetylmuramate dehydrogenase: L2BAMS4_00884.

[Pyrimidine deoxyribonucleotide biosynthesis, UDP => dTTP (module M00938, partly present)]
(1) UDP <=> dUDP. Reaction R02018 (L2BAMS4_00880, L2BAMS4_00881), as in step 7 of module M00053.
(2) dUDP <=> dUTP. Reaction R02331 (L2BAMS4_00526), as in step 8 of module M00053.
(3) dUTP <=> dUMP. dUTP + H2O <=> dUMP + Diphosphate (R02100, EC 3.6.1.23). Catalysed by dUTP diphosphatase: L2BAMS4_00298.
(4) dUMP <=> dTMP. Reaction R02101 or R06613. No gene is listed for this step.
(5) dTMP <=> dTDP. ATP + dTMP <=> ADP + dTDP (R02094, EC 2.7.4.9). Catalysed by dTMP kinase: L2BAMS4_00190.
(6) dTDP <=> dTTP. ATP + dTDP <=> ADP + dTTP (R02093, EC 2.7.4.6). Catalysed by nucleoside-diphosphate kinase: L2BAMS4_00526.

[Adenine ribonucleotide degradation, AMP => Urate (module M00958, partly present)]
(1) AMP <=> IMP. Reaction R00181. No gene is listed for this step.
(2) IMP <=> Inosine. IMP + H2O <=> Inosine + Orthophosphate (R01126, EC 3.1.3.5). Catalysed by 5'/3'-nucleotidase: L2BAMS4_00222.
(3) From the substrate of step 1: AMP <=> Adenosine. AMP + H2O <=> Adenosine + Orthophosphate (R00183, EC 3.1.3.5). Catalysed by 5'/3'-nucleotidase: L2BAMS4_00222.
(4) Adenosine <=> Inosine. Adenosine + H2O <=> Inosine + Ammonia (R01560, EC 3.5.4.4). Catalysed by purine-nucleoside/S-methyl-5'-thioadenosine phosphorylase / adenosine deaminase: L2BAMS4_00058.
(5) Inosine <=> Hypoxanthine. Inosine + Orthophosphate <=> Hypoxanthine + alpha-D-Ribose 1-phosphate (R01863, EC 2.4.2.1). Catalysed by purine-nucleoside/S-methyl-5'-thioadenosine phosphorylase / adenosine deaminase: L2BAMS4_00058.
(6) Hypoxanthine <=> Xanthine. Reaction R01768 or R01769. No gene is listed for this step.
(7) Xanthine <=> Urate. Reaction R02103 or R02107. No gene is listed for this step.

[C10-C20 isoprenoid biosynthesis, bacteria (module M00364, partly present)]
(1) Dimethylallyl diphosphate + Isopentenyl diphosphate <=> Geranyl diphosphate. Dimethylallyl diphosphate + Isopentenyl diphosphate <=> Diphosphate + Geranyl diphosphate (R01658, EC 2.5.1.1). Catalysed by geranylgeranyl diphosphate synthase, type II: L2BAMS4_00659.
(2) Geranyl diphosphate + Isopentenyl diphosphate <=> trans,trans-Farnesyl diphosphate. Geranyl diphosphate + Isopentenyl diphosphate <=> Diphosphate + trans,trans-Farnesyl diphosphate (R02003, EC 2.5.1.10). Catalysed by geranylgeranyl diphosphate synthase, type II: L2BAMS4_00659.
(3) trans,trans-Farnesyl diphosphate + Isopentenyl diphosphate <=> Geranylgeranyl diphosphate. trans,trans-Farnesyl diphosphate + Isopentenyl diphosphate <=> Diphosphate + Geranylgeranyl diphosphate (R02061, EC 2.5.1.29). Catalysed by geranylgeranyl diphosphate synthase, type II: L2BAMS4_00659.

[CMP-KDO biosynthesis, ribulose-5P => CMP-KDO (module M00063, partly present)]
(1) D-Ribulose 5-phosphate <=> D-Arabinose 5-phosphate. D-Arabinose 5-phosphate <=> D-Ribulose 5-phosphate (R01530, EC 5.3.1.13). Catalysed by arabinose-5-phosphate isomerase: L2BAMS4_00414.
(2) D-Arabinose 5-phosphate <=> 3-Deoxy-D-manno-octulosonate 8-phosphate. 3-Deoxy-D-manno-octulosonate 8-phosphate + Orthophosphate <=> Phosphoenolpyruvate + D-Arabinose 5-phosphate + H2O (R03254, EC 2.5.1.55). Catalysed by 2-dehydro-3-deoxyphosphooctonate aldolase (KDO 8-P synthase): L2BAMS4_00689.
(3) 3-Deoxy-D-manno-octulosonate 8-phosphate <=> 3-Deoxy-D-manno-octulosonate. Reaction R03350. No gene is listed for this step.
(4) 3-Deoxy-D-manno-octulosonate <=> CMP-3-deoxy-D-manno-octulosonate. CTP + 3-Deoxy-D-manno-octulosonate <=> Diphosphate + CMP-3-deoxy-D-manno-octulosonate (R03351, EC 2.7.7.38). Catalysed by 3-deoxy-manno-octulosonate cytidylyltransferase (CMP-KDO synthetase): L2BAMS4_00184.

[C1-unit interconversion, prokaryotes (module M00140, partly present)]
(1) Tetrahydrofolate <=> 5,10-Methylenetetrahydrofolate. 5,10-Methylenetetrahydrofolate + Glycine + H2O <=> Tetrahydrofolate + L-Serine (R00945, EC 2.1.2.1). Catalysed by glycine hydroxymethyltransferase: L2BAMS4_00451.
(2) 5,10-Methylenetetrahydrofolate <=> 5,10-Methenyltetrahydrofolate. 5,10-Methylenetetrahydrofolate + NADP+ <=> 5,10-Methenyltetrahydrofolate + NADPH (R01220, EC 1.5.1.5). Catalysed by methylenetetrahydrofolate dehydrogenase (NADP+) / methenyltetrahydrofolate cyclohydrolase: L2BAMS4_00081.
(3) 5,10-Methenyltetrahydrofolate <=> 10-Formyltetrahydrofolate. 5,10-Methenyltetrahydrofolate + H2O <=> 10-Formyltetrahydrofolate + H+ (R01655, EC 3.5.4.9). Catalysed by methylenetetrahydrofolate dehydrogenase (NADP+) / methenyltetrahydrofolate cyclohydrolase: L2BAMS4_00081.
(4) 10-Formyltetrahydrofolate <=> Tetrahydrofolate. Reaction R00943. No gene is listed for this step.

[Adenine ribonucleotide biosynthesis, IMP => ADP,ATP (module M00049, partly present)]
(1) IMP <=> N6-(1,2-Dicarboxyethyl)-AMP. Reaction R01135. No gene is listed for this step.
(2) N6-(1,2-Dicarboxyethyl)-AMP <=> AMP. Reaction R01083. No gene is listed for this step.
(3) AMP <=> ADP. ATP + AMP <=> 2 ADP (R00127, EC 2.7.4.3). Catalysed by adenylate kinase: L2BAMS4_00130.
(4) ADP <=> ATP. ATP + NDP <=> ADP + Nucleoside triphosphate (R00331, EC 2.7.4.6). Catalysed by nucleoside-diphosphate kinase: L2BAMS4_00526.

[Guanine ribonucleotide biosynthesis, IMP => GDP,GTP (module M00050, partly present)]
(1) IMP <=> Xanthosine 5'-phosphate. Reaction R01130. No gene is listed for this step.
(2) Xanthosine 5'-phosphate <=> GMP. Reaction R01230 or R01231. No gene is listed for this step.
(3) GMP <=> GDP. ATP + GMP <=> ADP + GDP (R00332, EC 2.7.4.8). Catalysed by guanylate kinase: L2BAMS4_00032.
(4) GDP <=> GTP. ATP + GDP <=> ADP + GTP (R00330, EC 2.7.4.6). Catalysed by nucleoside-diphosphate kinase: L2BAMS4_00526.

[Triacylglycerol biosynthesis (module M00089, partly present)]
(1) sn-Glycerol 3-phosphate <=> 1-Acyl-sn-glycerol 3-phosphate. sn-Glycerol 3-phosphate + Acyl-CoA <=> 1-Acyl-sn-glycerol 3-phosphate + CoA (R00851, EC 2.3.1.15). Catalysed by glycerol-3-phosphate O-acyltransferase: L2BAMS4_00857.
(2) 1-Acyl-sn-glycerol 3-phosphate <=> Phosphatidate. Phosphatidate + CoA <=> 1-Acyl-sn-glycerol 3-phosphate + Acyl-CoA (R02241, EC 2.3.1.51). Catalysed by 1-acyl-sn-glycerol-3-phosphate acyltransferase: L2BAMS4_00473, L2BAMS4_00823.
(3) Phosphatidate <=> 1,2-Diacyl-sn-glycerol. Reaction R02239. No gene is listed for this step.
(4) 1,2-Diacyl-sn-glycerol <=> Triacylglycerol. Reaction R02251. No gene is listed for this step.

[Lipoic acid biosynthesis, plants and bacteria, octanoyl-ACP => dihydrolipoyl-E2/H (module M00881, partly present)]
(1) Octanoyl-[acp] <=> [Lipoyl-carrier protein E2]-N6-octanoyl-L-lysine. Reaction R12427. No gene is listed for this step.
(2) [Lipoyl-carrier protein E2]-N6-octanoyl-L-lysine <=> Enzyme N6-(dihydrolipoyl)lysine. [Lipoyl-carrier protein E2]-N6-octanoyl-L-lysine + [Fe-S] cluster scaffold protein carrying a [4Fe-4S]2+ cluster + 2 S-Adenosyl-L-methionine + 2 Reduced [2Fe-2S] ferredoxin + 8 H+ <=> Enzyme N6-(dihydrolipoyl)lysine + [Fe-S] cluster scaffold protein + 2 Hydrogen sulfide + 4 Fe2+ + 2 L-Methionine + 2 5'-Deoxyadenosine + 2 Oxidized [2Fe-2S] ferredoxin (R12423, EC 2.8.1.8). Catalysed by lipoyl synthase: L2BAMS4_00586.
(3) From the substrate of step 1: Octanoyl-[acp] <=> [Glycine cleavage system H]-N6-octanoyl-L-lysine. Reaction R12428. No gene is listed for this step.
(4) [Glycine cleavage system H]-N6-octanoyl-L-lysine <=> Dihydrolipoylprotein. [Glycine cleavage system H]-N6-octanoyl-L-lysine + [Fe-S] cluster scaffold protein carrying a [4Fe-4S]2+ cluster + 2 S-Adenosyl-L-methionine + 2 Reduced [2Fe-2S] ferredoxin + 8 H+ <=> Dihydrolipoylprotein + [Fe-S] cluster scaffold protein + 2 Hydrogen sulfide + 4 Fe2+ + 2 L-Methionine + 2 5'-Deoxyadenosine + 2 Oxidized [2Fe-2S] ferredoxin (R12424, EC 2.8.1.8). Catalysed by lipoyl synthase: L2BAMS4_00586.

[Guanine ribonucleotide degradation, GMP => Urate (module M00959, partly present)]
(1) GMP <=> Guanosine. GMP + H2O <=> Guanosine + Orthophosphate (R01227, EC 3.1.3.5). Catalysed by 5'/3'-nucleotidase: L2BAMS4_00222.
(2) Guanosine <=> Guanine. Guanosine + Orthophosphate <=> Guanine + alpha-D-Ribose 1-phosphate (R02147, EC 2.4.2.1). Catalysed by purine-nucleoside/S-methyl-5'-thioadenosine phosphorylase / adenosine deaminase: L2BAMS4_00058.
(3) Guanine <=> Xanthine. Reaction R01676. No gene is listed for this step.
(4) Xanthine <=> Urate. Reaction R02103 or R02107. No gene is listed for this step.

[Further reactions]
- 5'-Methylthioadenosine <=> S-Methyl-5-thio-D-ribose 1-phosphate. 5'-Methylthioadenosine + Orthophosphate <=> Adenine + S-Methyl-5-thio-D-ribose 1-phosphate (R01402, EC 2.4.2.28). Catalysed by purine-nucleoside/S-methyl-5'-thioadenosine phosphorylase / adenosine deaminase: L2BAMS4_00058.
- trans-Anhydromevalonate 5-phosphate <=> Isopentenyl phosphate. trans-Anhydromevalonate 5-phosphate <=> Isopentenyl phosphate + CO2 (R12895, EC 4.1.1.126). Catalysed by flavin prenyltransferase: L2BAMS4_00224.
- D-Fructose 6-phosphate <=> D-Fructose 1,6-bisphosphate. ATP + D-Fructose 6-phosphate <=> ADP + D-Fructose 1,6-bisphosphate (R00756, EC 2.7.1.11). Catalysed by 6-phosphofructokinase 1: L2BAMS4_00207.
- Glycine <=> Ammonia. Glycine + Tetrahydrofolate + NAD+ <=> 5,10-Methylenetetrahydrofolate + Ammonia + CO2 + NADH + H+ (R01221, EC 1.4.1.27). Catalysed by dihydrolipoyl dehydrogenase: L2BAMS4_00585; glycine cleavage system H protein: L2BAMS4_00288.
- Demethylmenaquinol <=> Menaquinol. Demethylmenaquinol + S-Adenosyl-L-methionine <=> Menaquinol + S-Adenosyl-L-homocysteine (R09736, EC 2.1.1.163). Catalysed by demethylmenaquinone methyltransferase / 2-methoxy-6-polyprenyl-1,4-benzoquinol methylase: L2BAMS4_00447.
- 4-Hydroxybenzoate + all-trans-Polyprenyl diphosphate <=> 4-Hydroxy-3-polyprenylbenzoate. all-trans-Polyprenyl diphosphate + 4-Hydroxybenzoate <=> 4-Hydroxy-3-polyprenylbenzoate + Diphosphate (R05000, EC 2.5.1.39). Catalysed by 4-hydroxybenzoate polyprenyltransferase: L2BAMS4_00223.
- 4-Hydroxy-3-polyprenylbenzoate <=> 2-Polyprenylphenol. 2-Polyprenylphenol + CO2 <=> 4-Hydroxy-3-polyprenylbenzoate (R04985, EC 4.1.1.98). Catalysed by flavin prenyltransferase: L2BAMS4_00224.
- 2-Methoxy-6-all-trans-polyprenyl-1,4-benzoquinol <=> 5-Methoxy-2-methyl-3-(all-trans-polyprenyl)benzene-1,4-diol. S-Adenosyl-L-methionine + 2-Methoxy-6-all-trans-polyprenyl-1,4-benzoquinol <=> S-Adenosyl-L-homocysteine + 5-Methoxy-2-methyl-3-(all-trans-polyprenyl)benzene-1,4-diol (R09737, EC 2.1.1.201). Catalysed by demethylmenaquinone methyltransferase / 2-methoxy-6-polyprenyl-1,4-benzoquinol methylase: L2BAMS4_00447.
- 4-Methyl-2-oxopentanoate + Thiamin diphosphate <=> 3-Methyl-1-hydroxybutyl-ThPP + CO2 (R07601, EC 1.2.4.4). Catalysed by 2-oxoisovalerate dehydrogenase E1 component: L2BAMS4_00352.
- 3-Methyl-1-hydroxybutyl-ThPP + Enzyme N6-(lipoyl)lysine <=> [Dihydrolipoyllysine-residue (2-methylpropanoyl)transferase] S-(3-methylbutanoyl)dihydrolipoyllysine + Thiamin diphosphate (R07602, EC 1.2.4.4). Catalysed by 2-oxoisovalerate dehydrogenase E1 component: L2BAMS4_00352.
- D-Mannose 6-phosphate <=> D-Mannose 1-phosphate (R01818, EC 5.4.2.8). Catalysed by phosphomannomutase: L2BAMS4_00301.
- Oxaloacetate <=> L-Aspartate. L-Aspartate + 2-Oxoglutarate <=> Oxaloacetate + L-Glutamate (R00355, EC 2.6.1.1). Catalysed by aspartate aminotransferase: L2BAMS4_00670.
- Anthraniloyl-CoA <=> 2-Methylquinolin-4-ol. Anthraniloyl-CoA + 2 Malonyl-CoA <=> 2-Methylquinolin-4-ol + 3 CO2 + 3 CoA (R12049, EC 2.3.1.-). Catalysed by acyl carrier protein: L2BAMS4_00242.
- Indoleglycerol phosphate <=> Indole. Indoleglycerol phosphate <=> Indole + D-Glyceraldehyde 3-phosphate (R02340, EC 4.2.1.20). Catalysed by tryptophan synthase alpha chain: L2BAMS4_00172; tryptophan synthase beta chain: L2BAMS4_00171.
- Pimeloyl-[acyl-carrier protein] <=> 8-Amino-7-oxononanoate. Pimeloyl-[acyl-carrier protein] + L-Alanine <=> 8-Amino-7-oxononanoate + Acyl-carrier protein + CO2 (R10124, EC 2.3.1.47). Catalysed by 8-amino-7-oxononanoate synthase: L2BAMS4_00825.
- Pimeloyl-CoA <=> 8-Amino-7-oxononanoate. Pimeloyl-CoA + L-Alanine <=> 8-Amino-7-oxononanoate + CoA + CO2 (R03210, EC 2.3.1.47). Catalysed by 8-amino-7-oxononanoate synthase: L2BAMS4_00825.
- Starch <=> Maltodextrin. Starch + n H2O <=> (n+1) Maltodextrin (R11261, EC 3.2.1.68). Catalysed by isoamylase: L2BAMS4_00044.
- 3-[(1-Carboxyvinyl)oxy]benzoate <=> 6-Amino-6-deoxyfutalosine. S-Adenosyl-L-methionine + 3-[(1-Carboxyvinyl)oxy]benzoate + H2O <=> 6-Amino-6-deoxyfutalosine + L-Methionine + HCO3- (R10667, EC 2.5.1.120). Catalysed by aminodeoxyfutalosine synthase: L2BAMS4_00445.
- Dehypoxanthine futalosine <=> Cyclic dehypoxanthine futalosine. Dehypoxanthine futalosine + S-Adenosyl-L-methionine <=> Cyclic dehypoxanthine futalosine + 5'-Deoxyadenosine + L-Methionine (R08588, EC 1.21.98.1). Catalysed by cyclic dehypoxanthinyl futalosine synthase: L2BAMS4_00815.
- Indoleglycerol phosphate <=> L-Tryptophan. L-Serine + Indoleglycerol phosphate <=> L-Tryptophan + D-Glyceraldehyde 3-phosphate + H2O (R02722, EC 4.2.1.20). Catalysed by tryptophan synthase alpha chain: L2BAMS4_00172; tryptophan synthase beta chain: L2BAMS4_00171.
- (2R)-3-Sulfolactate <=> 3-Sulfopyruvate. (2R)-3-Sulfolactate + NAD+ <=> 3-Sulfopyruvate + NADH + H+ (R07136, EC 1.1.1.37). Catalysed by malate dehydrogenase: L2BAMS4_00390.
